Path2Models BMID000000140286: Phosphonate and phosphinate metabolism
Organism: Treponema brennaborense (strain DSM 12168 / CIP 105900 / DD5/3)
6 reactions and 6 genes.
The model assigns no subsystems; reactions are grouped by the KEGG pathway of their KEGG reaction, so a group may be only a fragment of its pathway. Arrows are two-way because the pipeline did not curate directions.

reaction | equation | compartment | EC | gene rule | PMID
MNXR57192_i: phosphoenolpyruvate 2,3-phosphonomutase | H(+) + phosphoenolpyruvate <-> 3-phosphonatopyruvate | intracellular | 5.4.2.9 | Trebr_0279 or MetaCyc_GHVD_279_MONOMER | -
MNXR57226_i: 3-phosphonopyruvate carboxy-lyase | H(+) + CO(2) + phosphonoacetaldehyde <-> 2 H(+) + 3-phosphonatopyruvate | intracellular | 4.1.1.82 | MetaCyc_GHVD_278_MONOMER | -
MNXR18463_i: acetyl-CoA:demethylphosphinothricin N-acetyltransferase | H(+) + CoA + N-acetyl demethylphosphinothricin <-> acetyl-CoA(4-) + demethyl-phosphinothricin | intracellular | 2.3.1.- | Trebr_2378 | -
R10205_i: alpha-D-Ribose-1,2-cyclic-phosphate-5-phosphate + H2O <=> D-Ribose 1,5-bisphosphate | kegg_C20440 + H2O <-> alpha-D-ribose 1,5-bisphosphate | intracellular | 3.1.4.55 | Trebr_1117 | -
MNXR8053_i: (2-Aminoethyl)phosphonate:pyruvate aminotransferase | (2-aminoethyl)phosphonic acid zwitterion + pyruvate <-> L-alanine zwitterion + phosphonoacetaldehyde | intracellular | 2.6.1.37 | MetaCyc_GHVD_277_MONOMER | -
MNXR6727_i: 2-Phosphonoacetaldehyde phosphonohydrolase | H2O + phosphonoacetaldehyde <-> H(+) + acetaldehyde + phosphate | intracellular | 3.11.1.1 | MetaCyc_GHVD_277_MONOMER | -